Glycine and Serine Metabolism in an organism or community that the file does not name
Subsystem of SRR9206390.asm1 (Gibbons-Lab/2021_microbiome_course_data), a genome-scale metabolic model of an organism or community that the file does not name. It holds 13 reactions and 18 genes.
The model file names no subsystems; reactions are grouped by the subsystem or pathway that their identifiers have in BiGG, VMH, KEGG or MetaCyc, so a group may be only a fragment of its pathway.

reaction | equation | compartment | EC | gene rule | PMID
(S)-alpha-hydroxyglutarate dehydrogenase | (S)-2-Hydroxyglutarate + Nicotinamide adenine dinucleotide <-> 2-Oxoglutarate + H+ + Nicotinamide adenine dinucleotide - reduced | cytosol | 1.1.1.272, 1.1.1.399 | k141_22_174 | -
D-serine dehydrogenase | Nicotinamide adenine dinucleotide phosphate + D-Serine <-> 2-Aminomalonate semialdehyde + H+ + Nicotinamide adenine dinucleotide phosphate - reduced | cytosol | - | k141_45_116 | -
L-serine dehydrogenase | Nicotinamide adenine dinucleotide phosphate + L-Serine <-> 2-Aminomalonate semialdehyde + H+ + Nicotinamide adenine dinucleotide phosphate - reduced | cytosol | 1.1.1.276 | k141_45_116 | -
Homoserine dehydrogenase  NADH   irreversible | L-Aspartate 4-semialdehyde + H+ + Nicotinamide adenine dinucleotide - reduced -> L-Homoserine + Nicotinamide adenine dinucleotide | cytosol | 1.1.1.3 | k141_36_204 | -
Phosphoglycerate dehydrogenase | 3-Phospho-D-glycerate + Nicotinamide adenine dinucleotide -> 3-Phosphohydroxypyruvate + H+ + Nicotinamide adenine dinucleotide - reduced | cytosol | 1.1.1.95 | k141_22_174 or k141_22_50 or k141_40_17 or k141_55_64 | -
Phosphoserine transaminase | 3-Phosphohydroxypyruvate + L-Glutamate -> 2-Oxoglutarate + O-Phospho-L-serine | cytosol | 2.6.1.52 | k141_22_51 or k141_23_187 | -
Phosphoserine phosphatase (L-serine) | H2O + O-Phospho-L-serine -> Phosphate + L-Serine | cytosol | 3.1.3.3 | k141_21_69 | -
Glycine hydroxymethyltransferase, reversible | L-Serine + 5,6,7,8-Tetrahydrofolate <-> Glycine + H2O + 5,10-Methylenetetrahydrofolate | cytosol | 2.1.2.1 | k141_21_158 or k141_64_175 | -
Glycine C-acetyltransferase | Acetyl-CoA + Glycine <-> L-2-Amino-3-oxobutanoate + Coenzyme A | cytosol | 2.3.1.29, 2.3.1.37 | k141_20_146 or k141_64_88 | -
L-serine deaminase | L-Serine -> Ammonium + Pyruvate | cytosol | 4.3.1.15, 4.3.1.17, 4.3.1.19 | k141_17_179 | -
Phospho-L-serine phosphatase (periplasmic) | H2O + O-Phospho-L-serine -> Phosphate + L-Serine | periplasm | 3.1.3.3 | k141_22_259 | -
D-serine deaminase | D-Serine -> Ammonium + Pyruvate | cytosol | 4.3.1.18 | k141_17_179 | -
L-threonine dehydrogenase | Nicotinamide adenine dinucleotide + L-Threonine -> L-2-Amino-3-oxobutanoate + H+ + Nicotinamide adenine dinucleotide - reduced | cytosol | 1.1.1.103 | k141_17_187 or k141_25_21 or k141_64_87 | -